# Cardiolipin Biosynthesis CL(18:0/22:6(4Z,7Z,10Z,13Z,16Z,19Z)/22:5(7Z,10Z,13Z,16Z,19Z)/22:6(4Z,7Z,10Z,13Z,16Z,19Z)) (SMP0069862, PW070876)

Organism: Mus musculus
Category: Metabolite Pathway / Metabolic
Propagated by homology from SMP0028405

## Description
Cardiolipin (CL) is an important component of the inner mitochondrial membrane where it constitutes about 20% of the total lipid composition. It is essential for the optimal function of numerous enzymes that are involved in mitochondrial energy metabolism (Wikipedia). Cardiolipin biosynthesis occurs mainly in the mitochondria, but there also exists an alternative synthesis route for CDP-diacylglycerol that takes place in the endoplasmic reticulum. This second route may supplement this pathway. All membrane-localized enzymes are coloured dark green in the image. First, dihydroxyacetone phosphate (or glycerone phosphate) from glycolysis is used by the cytosolic enzyme glycerol-3-phosphate dehydrogenase [NAD(+)] to synthesize sn-glycerol 3-phosphate. Second, the mitochondrial outer membrane enzyme glycerol-3-phosphate acyltransferase esterifies an acyl-group to the sn-1 position of sn-glycerol 3-phosphate to form 1-acyl-sn-glycerol 3-phosphate (lysophosphatidic acid or LPA). Third, the enzyme 1-acyl-sn-glycerol-3-phosphate acyltransferase converts LPA into phosphatidic acid (PA or 1,2-diacyl-sn-glycerol 3-phosphate) by esterifying an acyl-group to the sn-2 position of the glycerol backbone. PA is then transferred to the inner mitochondrial membrane to continue cardiolipin synthesis. Fourth, magnesium-dependent phosphatidate cytidylyltransferase catalyzes the conversion of PA into CDP-diacylglycerol. Fifth, CDP-diacylglycerol--glycerol-3-phosphate 3-phosphatidyltransferase synthesizes phosphatidylglycerophosphate (PGP). Sixth, phosphatidylglycerophosphatase and protein-tyrosine phosphatase dephosphorylates PGP to form phosphatidylglycerol (PG). Last, cardiolipin synthase catalyzes the synthesis of cardiolipin by transferring a phosphatidyl group from a second CDP-diacylglycerol to PG. It requires a divalent metal cation cofactor.

## Reactions
1. NADH + Dihydroxyacetone phosphate + Hydrogen Ion => NAD + Glycerol 3-phosphate; enzyme: Glycerol-3-phosphate dehydrogenase [NAD(+)], cytoplasmic (Gpd1)
2. Stearoyl-CoA + Glycerol 3-phosphate => Coenzyme A + LPA(18:0/0:0); enzyme: Glycerol-3-phosphate acyltransferase 1, mitochondrial (Gpam)
3. Docosahexaenoyl-CoA + LPA(18:0/0:0) => Coenzyme A + PA(18:0/22:6(4Z,7Z,10Z,13Z,16Z,19Z)); enzyme: 1-acyl-sn-glycerol-3-phosphate acyltransferase epsilon (Agpat5)
4. Transport: PA(18:0/22:6(4Z,7Z,10Z,13Z,16Z,19Z)) [Mitochondrial Outer Membrane] => PA(18:0/22:6(4Z,7Z,10Z,13Z,16Z,19Z)) [Mitochondrial Inner Membrane]
5. Cytidine triphosphate + PA(18:0/22:6(4Z,7Z,10Z,13Z,16Z,19Z)) => CDP-DG(18:0/22:6(4Z,7Z,10Z,13Z,16Z,19Z)) + Pyrophosphate; enzyme: Phosphatidate cytidylyltransferase 2 (Cds2); EC 2.7.7.41
6. CDP-DG(18:0/22:6(4Z,7Z,10Z,13Z,16Z,19Z)) + Glycerol 3-phosphate => Cytidine monophosphate + PGP(18:0/22:6(4Z,7Z,10Z,13Z,16Z,19Z)); enzyme: CDP-diacylglycerol--glycerol-3-phosphate 3-phosphatidyltransferase, mitochondrial (Pgs1); EC 2.7.8.5
7. Water + PGP(18:0/22:6(4Z,7Z,10Z,13Z,16Z,19Z)) => PG(18:0/22:6(4Z,7Z,10Z,13Z,16Z,19Z)) + Phosphate; enzyme: Phosphatidylglycerophosphatase and protein-tyrosine phosphatase 1 (Ptpmt1)
8. PG(18:0/22:6(4Z,7Z,10Z,13Z,16Z,19Z)) + CDP-DG(22:5(7Z,10Z,13Z,16Z,19Z)/22:6(4Z,7Z,10Z,13Z,16Z,19Z)) => Cytidine monophosphate + CL(18:0/22:6(4Z,7Z,10Z,13Z,16Z,19Z)/22:5(7Z,10Z,13Z,16Z,19Z)/22:6(4Z,7Z,10Z,13Z,16Z,19Z)); enzyme: Cardiolipin synthase (CMP-forming) (Crls1)

## Linked pathways
Glycolysis via Dihydroxyacetone phosphate

## Proteins
Glycerol-3-phosphate acyltransferase 1, mitochondrial (Gpam, Q61586); Phosphatidylglycerophosphatase and protein-tyrosine phosphatase 1 (Ptpmt1, Q66GT5); CDP-diacylglycerol--glycerol-3-phosphate 3-phosphatidyltransferase, mitochondrial (Pgs1, Q8BHF7); Phosphatidate cytidylyltransferase 2 (Cds2, Q99L43); 1-acyl-sn-glycerol-3-phosphate acyltransferase epsilon (Agpat5, Q9D1E8); Cardiolipin synthase (CMP-forming) (Crls1, Q80ZM8); Glycerol-3-phosphate dehydrogenase [NAD(+)], cytoplasmic (Gpd1, P13707)

## Metabolites
CDP-DG(18:0/22:6(4Z,7Z,10Z,13Z,16Z,19Z)); CDP-DG(22:5(7Z,10Z,13Z,16Z,19Z)/22:6(4Z,7Z,10Z,13Z,16Z,19Z)); CL(18:0/22:6(4Z,7Z,10Z,13Z,16Z,19Z)/22:5(7Z,10Z,13Z,16Z,19Z)/22:6(4Z,7Z,10Z,13Z,16Z,19Z)); Coenzyme A; Cytidine monophosphate; Cytidine triphosphate; Dihydroxyacetone phosphate; Docosahexaenoyl-CoA; Glycerol 3-phosphate; Hydrogen Ion; LPA(18:0/0:0); NAD; NADH; PA(18:0/22:6(4Z,7Z,10Z,13Z,16Z,19Z)); PG(18:0/22:6(4Z,7Z,10Z,13Z,16Z,19Z)); PGP(18:0/22:6(4Z,7Z,10Z,13Z,16Z,19Z)); Phosphate; Pyrophosphate; Stearoyl-CoA; Water

## References
PMID 22409430